Valine, leucine and isoleucine degradation - Geothrix sp. L227-G1
KEGG pathway get00280
Organism: Geothrix sp. L227-G1 (Prokaryotes > Bacteria > Acidobacteriota > Geothrix)
The steps and any description are KEGG's general ones. This genome's genes are matched to them by orthology.
Only part of this genome's gene assignments is listed here.
Class: Metabolism > Amino acid metabolism

[Reactions]
  4-Methyl-2-oxopentanoate + Thiamin diphosphate => 3-Methyl-1-hydroxybutyl-ThPP. 4-Methyl-2-oxopentanoate + Thiamin diphosphate <=> 3-Methyl-1-hydroxybutyl-ThPP + CO2 (R07601, EC 1.2.4.4). Catalysed by 2-oxoisovalerate dehydrogenase E1 component: QOZ81_000773.
  3-Methyl-1-hydroxybutyl-ThPP + Enzyme N6-(lipoyl)lysine <=> [Dihydrolipoyllysine-residue (2-methylpropanoyl)transferase] S-(3-methylbutanoyl)dihydrolipoyllysine + Thiamin diphosphate (R07602, EC 1.2.4.4). Catalysed by 2-oxoisovalerate dehydrogenase E1 component: QOZ81_000773.
  Enzyme N6-(dihydrolipoyl)lysine => Enzyme N6-(lipoyl)lysine. Enzyme N6-(dihydrolipoyl)lysine + NAD+ <=> Enzyme N6-(lipoyl)lysine + NADH + H+ (R07618, EC 1.8.1.4). Catalysed by dihydrolipoyl dehydrogenase: lpdA (QOZ81_003070).
  3-Methylbutanoyl-CoA => 3-Methylcrotonyl-CoA. 3-Methylbutanoyl-CoA + FAD <=> 3-Methylcrotonyl-CoA + FADH2 (R04095, EC 1.3.8.7). Catalysed by acyl-CoA dehydrogenase: QOZ81_000850.
  (S)-Methylmalonyl-CoA <=> (R)-Methylmalonyl-CoA. (R)-Methylmalonyl-CoA <=> (S)-Methylmalonyl-CoA (R02765, EC 5.1.99.1). Catalysed by methylmalonyl-CoA/ethylmalonyl-CoA epimerase: mce (QOZ81_002734).
  3-Methyl-2-oxobutanoic acid + Thiamin diphosphate => 2-Methyl-1-hydroxypropyl-ThPP. 3-Methyl-2-oxobutanoic acid + Thiamin diphosphate <=> 2-Methyl-1-hydroxypropyl-ThPP + CO2 (R07599, EC 1.2.4.4). Catalysed by 2-oxoisovalerate dehydrogenase E1 component: QOZ81_000773.
  2-Methyl-1-hydroxypropyl-ThPP + Enzyme N6-(lipoyl)lysine <=> [Dihydrolipoyllysine-residue (2-methylpropanoyl)transferase] S-(2-methylpropanoyl)dihydrolipoyllysine + Thiamin diphosphate (R07600, EC 1.2.4.4). Catalysed by 2-oxoisovalerate dehydrogenase E1 component: QOZ81_000773.
  (S)-3-Methyl-2-oxopentanoic acid + Thiamin diphosphate => 2-Methyl-1-hydroxybutyl-ThPP. (S)-3-Methyl-2-oxopentanoic acid + Thiamin diphosphate <=> 2-Methyl-1-hydroxybutyl-ThPP + CO2 (R07603, EC 1.2.4.4). Catalysed by 2-oxoisovalerate dehydrogenase E1 component: QOZ81_000773.
  Enzyme N6-(lipoyl)lysine + 2-Methyl-1-hydroxybutyl-ThPP => [Dihydrolipoyllysine-residue (2-methylpropanoyl)transferase] S-(2-methylbutanoyl)dihydrolipoyllysine + Thiamin diphosphate. 2-Methyl-1-hydroxybutyl-ThPP + Enzyme N6-(lipoyl)lysine <=> [Dihydrolipoyllysine-residue (2-methylpropanoyl)transferase] S-(2-methylbutanoyl)dihydrolipoyllysine + Thiamin diphosphate (R07604, EC 1.2.4.4). Catalysed by 2-oxoisovalerate dehydrogenase E1 component: QOZ81_000773.
  (S)-2-Methylbutanoyl-CoA => 2-Methylbut-2-enoyl-CoA. (S)-2-Methylbutanoyl-CoA + Acceptor <=> 2-Methylbut-2-enoyl-CoA + Reduced acceptor (R03172, EC 1.3.8.7). Catalysed by acyl-CoA dehydrogenase: QOZ81_000850.
  Acetyl-CoA <=> Acetoacetyl-CoA. 2 Acetyl-CoA <=> CoA + Acetoacetyl-CoA (R00238, EC 2.3.1.9). Catalysed by acetyl-CoA C-acetyltransferase: QOZ81_001379.
  2-Methylpropanoyl-CoA => 2-Methylprop-2-enoyl-CoA. 2-Methylpropanoyl-CoA + Acceptor <=> 2-Methylprop-2-enoyl-CoA + Reduced acceptor (R02661, EC 1.3.8.7). Catalysed by acyl-CoA dehydrogenase: QOZ81_000850.
  (S)-Methylmalonate semialdehyde => Methylmalonate. (S)-Methylmalonate semialdehyde + NAD+ + H2O <=> Methylmalonate + NADH + H+ (R03869, EC 1.2.1.3). Catalysed by aldehyde dehydrogenase (NAD+): QOZ81_001666.
